Lactobacillus manihotivorans DSM 13343 = JCM 12514 (Tjmoutinho/Lactobacillus): Fructose and mannose metabolism
Organism: Lacticaseibacillus manihotivorans DSM 13343 = JCM 12514
11 reactions and 13 genes.
The model file names no subsystems; reactions are grouped by the subsystem or pathway that their identifiers have in BiGG, VMH, KEGG or MetaCyc, so a group may be only a fragment of its pathway.

- GDP-mannose → H2O + GDP-4-dehydro-D-rhamnose in the cytosol. GDP-mannose 4,6-hydro-lyase (GDP-4-dehydro-6-deoxy-D-mannose-forming) (EC 4.2.1.47), encoded by 1423769_._4_._peg_._1296.
- NADP + GDP-L-fucose ⇌ NADPH + H+ + GDP-4-dehydro-D-rhamnose in the cytosol. GDP-L-fucose:NADP+ 4-oxidoreductase (3,5-epimerizing) (EC 1.1.1.271), encoded by 1423769_._4_._peg_._1295.
- ATP + L-Fucose ⇌ ADP + H+ + L-Fucose 1-phosphate in the cytosol. ATP:6-deoxy-L-galactose 1-phosphotransferase (EC 2.7.1.52), encoded by 1423769_._4_._peg_._1559.
- ATP + D-Fructose ⇌ ADP + H+ + D-fructose-1-phosphate in the cytosol. ATP:D-fructose 1-phosphotransferase (EC 2.7.1.3), encoded by 1423769_._4_._peg_._487.
- ATP + D-fructose-1-phosphate ⇌ ADP + H+ + D-fructose-1,6-bisphosphate in the cytosol. ATP:D-fructose-1-phosphate 6-phosphotransferase (EC 2.7.1.56), encoded by 1423769_._4_._peg_._1559 or 1423769_._4_._peg_._527.
- D-fructose-1-phosphate ⇌ Glycerone-phosphate + D-Glyceraldehyde in the cytosol. D-Fructose 1-phosphate D-glyceraldehyde-3-phosphate-lyase (EC 4.1.2.13), encoded by 1423769_._4_._peg_._3222.
- L-Rhamnulose 1-phosphate ⇌ Glycerone-phosphate + L-Lactaldehyde in the cytosol. L-Rhamnulose-1-phosphate lactaldehyde-lyase (EC 4.1.2.19), encoded by 1423769_._4_._peg_._1748 or 1423769_._4_._peg_._1355.
- ATP + D-Glyceraldehyde ⇌ ADP + H+ + Glyceraldehyde3-phosphate in the cytosol. ATP:D-glyceraldehyde 3-phosphotransferase (EC 2.7.1.28), encoded by 1423769_._4_._peg_._554.
- L-Rhamnose ⇌ L-Rhamnulose in the cytosol. L-Rhamnose ketol-isomerase (EC 5.3.1.14), encoded by 1423769_._4_._peg_._1749 or 1423769_._4_._peg_._1749.
- ATP + L-Rhamnulose ⇌ ADP + H+ + L-Rhamnulose 1-phosphate in the cytosol. ATP:L-rhamnulose 1-phosphotransferase (EC 2.7.1.5), encoded by 1423769_._4_._peg_._1751.
- D-mannose-6-phosphate ⇌ D-Mannose1-phosphate in the cytosol. D-Mannose 6-phosphate 1,6-phosphomutase (EC 5.4.2.8), encoded by 1423769_._4_._peg_._1293 or 1423769_._4_._peg_._2498.